AGORA2 Streptococcus pneumoniae GA62331: Tyrosine metabolism
Organism: Streptococcus pneumoniae GA62331
3 reactions and 4 genes.

1. prephenate dehydrogenase (PPND), EC 1.3.1.12
   NAD+ + Prephenate → 3-(4-hydroxyphenyl)pyruvate + CO2 + NADH  (cytosol)
   Genes: 1131630.3.1382_15.peg
   MetaNetX MNXR4402

2. Tyrosine Transaminase (TYRTA), EC 2.6.1.1, 2.6.1.5, 2.6.1.57, 2.6.1.9
   2-Oxoglutarate + L-tyrosine ⇌ 3-(4-hydroxyphenyl)pyruvate + L-glutamate  (cytosol)
   Genes: 1131630.3.1535_21.peg or 1131630.3.71_18.peg
   KEGG R00734; MetaNetX MNXR105000

3. PrephenateNADP+ oxidoreductase(decarboxylating) (PPND2), EC 1.3.1.13
   NADP+ + Prephenate → 3-(4-hydroxyphenyl)pyruvate + CO2 + NADPH  (cytosol)
   Genes: CN35_RS09830
   MetaNetX MNXR4403

Genes: 1131630.3.1382_15.peg, CN35_RS09830, 1131630.3.1535_21.peg, 1131630.3.71_18.peg